One subsystem of AGORA 1.03 Bacteroides sp. 20_3, a genome-scale metabolic model of Bacteroides sp. 20_3: 183 reactions and 22 genes (part 1 of 2).

- 14-methyl-hexa-decanoyl-ACP + CoA <=> acyl carrier protein + fa12coa,Anteiso-C17:0 CoA Anteisoheptadecanoyl-CoA in the cytosol. 14-methyl-hexa-decanoyl-ACP[acyl-carrier-protein] transferase, encoded by 469591.4.peg.1520.
- 2-methylbutanoyl-CoA(4-) + acyl carrier protein <=> 2-methylbutanoyl-ACP,2-methylbutyryl-ACP + CoA in the cytosol. 2-methylbutanoyl-CoA[acyl-carrier-protein] transferase, encoded by 469591.4.peg.1520.
- 12-methyl-tetra-decanoyl-ACP + CoA <=> acyl carrier protein + fa4coa,Anteiso-C15:0 CoA Anteisopentadecanoyl-CoA in the cytosol. 12-methyl-tetra-decanoyl-ACP[acyl-carrier-protein] transferase, encoded by 469591.4.peg.1520.
- acyl carrier protein + isobutyryl-CoA(4-) <=> 2-methylpropionyl-ACP,isobutyryl-ACP + CoA in the cytosol. 2-methylpropionyl-CoA[acyl-carrier-protein] transferase, encoded by 469591.4.peg.1520.
- 14-methyl-pentadecanoyl-ACP + CoA <=> acyl carrier protein + fa6coa,Iso-C16:0 CoA Isohexadecanoyl-CoA in the cytosol. 14-methyl-pentadecanoyl-ACP[acyl-carrier-protein] transferase, encoded by 469591.4.peg.1520.
- 15-methyl-hexa-decanoyl-ACP + CoA <=> acyl carrier protein + fa11coa, Iso-C17:0 CoA Isoheptadecanoyl-CoA in the cytosol. 15-methyl-hexa-decanoyl-ACP[acyl-carrier-protein] transferase, encoded by 469591.4.peg.1520.
- 13-methyl-tetra-decanoyl-ACP + CoA <=> acyl carrier protein + fa3coa,Iso-C15:0 CoA Isopentadecanoyl-CoA in the cytosol. 13-methyl-tetra-decanoyl-ACP[acyl-carrier-protein] transferase, encoded by 469591.4.peg.1520.
- 12-methyl-tridecanoyl-ACP + CoA <=> acyl carrier protein + fa1coa,Iso-C14:0 CoA Isotetradecanoyl-CoA in the cytosol. 12-methyl-tridecanoyl-ACP[acyl-carrier-protein] transferase, encoded by 469591.4.peg.1520.
- acyl carrier protein + Isovaleryl-CoA <=> 3-methylbutanoyl-ACP,isovaleryl-ACP + CoA in the cytosol. 3-methylbutanoyl-CoA[acyl-carrier-protein] transferase, encoded by 469591.4.peg.1520.
- CoA + Palmitoyl-ACP (n-C16:0ACP) <=> acyl carrier protein + Palmitoyl-CoA (n-C16:0CoA) in the cytosol. hexadecanoyl-ACP[acyl-carrier-protein] transferase, encoded by 469591.4.peg.1520.
- CoA + Octadecanoyl-ACP (n-C18:0ACP) <=> acyl carrier protein + Stearoyl-CoA (n-C18:0CoA) in the cytosol. stearyl-ACP[acyl-carrier-protein] transferase, encoded by 469591.4.peg.1520.
- CoA + Myristoyl-ACP (n-C14:0ACP) <=> acyl carrier protein + Tetradecanoyl-CoA (n-C14:0CoA) in the cytosol. tetradecanoyl-ACP[acyl-carrier-protein] transferase, encoded by 469591.4.peg.1520.
- 1-tetradecanoyl-sn-glycerol 3-phosphate + Tetradecanoyl-CoA (n-C14:0CoA) => CoA + 1,2-ditetradecanoyl-sn-glycerol 3-phosphate in the cytosol. myristoyl-1-acylglycerol-3-phosphate O-acyltransferase, encoded by 469591.4.peg.4440.
- CTP + H+ + 1,2-ditetradecanoyl-sn-glycerol 3-phosphate => CDP-1,2-ditetradecanoylglycerol + Diphosphate in the cytosol. CDP-diacylglycerol synthetase (n-C14:0) (EC 2.7.7.41), encoded by 469591.4.peg.1793.
- CDP-1,2-ditetradecanoylglycerol + L-serine => CMP + H+ + phosphatidylserine (ditetradecanoyl, n-C14:0) in the cytosol. Phosphatidylserine syntase (n-C14:0), encoded by 469591.4.peg.3385.
- H+ + phosphatidylserine (ditetradecanoyl, n-C14:0) => CO2 + phosphatidylethanolamine (ditetradecanoyl, n-C14:0) in the cytosol. Phosphatidylserine decarboxylase (n-C14:0), encoded by 469591.4.peg.3386.
- H2O + phosphatidylethanolamine (ditetradecanoyl, n-C14:0) => 2-Acyl-sn-glycero-3-phosphoethanolamine (n-C14:0) + H+ + tetradecanoate (n-C14:0) in the cytosol. Phospholipase A1 (phosphatidylethanolamine, n-C14:0), encoded by 469591.4.peg.1441.
- 2-Acyl-sn-glycero-3-phosphoethanolamine (n-C14:0) + H2O => sn-Glycero-3-phosphoethanolamine + H+ + tetradecanoate (n-C14:0) in the cytosol. Lysophospholipase L2 (2-acylglycerophosphoethanolamine, n-C14:0), encoded by 469591.4.peg.4438.
- sn-Glycero-3-phosphoethanolamine + H2O => Ethanolamine + Glycerol 3-phosphate + H+ in the cytosol. Glycerophosphodiester phosphodiesterase (Glycerophosphoethanolamine) (EC 3.1.4.2, 3.1.4.46), encoded by 469591.4.peg.3716 or 469591.4.peg.4039.
- CTP + Glycerol 3-phosphate + H+ => CDPglycerol + Diphosphate in the cytosol. glycerol-3-phosphate cytidylyltransferase (EC 2.7.7.39), encoded by 469591.4.peg.1107 or 469591.4.peg.2289.
- Glycerol 3-phosphate + NAD+ <=> Dihydroxyacetone phosphate + H+ + NADH in the cytosol. Glycerol-3-Phosphate Dehydrogenase (NAD) (EC 1.1.1.8, 1.1.1.94), encoded by 469591.4.peg.1065.
- Dihydroxyacetone phosphate + H2O => glycerone + phosphate in the cytosol. Alkaline Phosphatase (EC 3.1.3, 3.1.3.1, 3.1.3.2), encoded by 469591.4.peg.2924 or 469591.4.peg.3628 or (469591.4.peg.4798 and 469591.4.peg.4800).
- ATP + glycerone => ADP + Dihydroxyacetone phosphate + H+ in the cytosol. dihydroxyacetone kinase (EC 2.7.1.29), encoded by 469591.4.peg.3160 and 469591.4.peg.3161.
- Glycerol 3-phosphate + NADP+ <=> Dihydroxyacetone phosphate + H+ + NADPH in the cytosol. glycerol-3-phosphate dehydrogenase (NADP) (EC 1.1.1.94), encoded by 469591.4.peg.1065.
- H2O + phosphatidylethanolamine (ditetradecanoyl, n-C14:0) => 1-Acyl-sn-glycero-3-phosphoethanolamine (n-C14:0) + H+ + tetradecanoate (n-C14:0) in the cytosol. Phospholipase A2 (phosphatidylethanolamine, n-C14:0), encoded by 469591.4.peg.1441.
- 1-Acyl-sn-glycero-3-phosphoethanolamine (n-C14:0) + H2O => sn-Glycero-3-phosphoethanolamine + H+ + tetradecanoate (n-C14:0) in the cytosol. Lysophospholipase L1 (2-acylglycerophosphoethanolamine, n-C14:0), encoded by 469591.4.peg.4438.
- H2O + 1,2-ditetradecanoyl-sn-glycerol 3-phosphate => 2-tetradecanoyl-sn-glycerol 3-phosphate + tetradecanoate (n-C14:0) in the cytosol. Phospholipase A1 (phosphatidate, n-C14:0), encoded by 469591.4.peg.1441.
- 2-tetradecanoyl-sn-glycerol 3-phosphate + H2O => Glycerol 3-phosphate + 2 H+ + tetradecanoate (n-C14:0) in the cytosol. Lysophospholipase L2 (2-acylglycerophosphotidate, n-C14:0) (EC 3.1.1.5), encoded by 469591.4.peg.4438.
- H2O + 1,2-ditetradecanoyl-sn-glycerol 3-phosphate => 1-tetradecanoyl-sn-glycerol 3-phosphate + H+ + tetradecanoate (n-C14:0) in the cytosol. Phospholipase A2 (phosphatidate, n-C14:0), encoded by 469591.4.peg.1441.
- 1-tetradecanoyl-sn-glycerol 3-phosphate + Myristoyl-ACP (n-C14:0ACP) => acyl carrier protein + 1,2-ditetradecanoyl-sn-glycerol 3-phosphate in the cytosol. 1-tetradecanoyl-sn-glycerol 3-phosphate O-acyltransferase (n-C14:0) (EC 2.3.1.51), encoded by 469591.4.peg.4440.
- 1-tetradecanoyl-sn-glycerol 3-phosphate + H2O => Glycerol 3-phosphate + H+ + tetradecanoate (n-C14:0) in the cytosol. Lysophospholipase L1 (2-acylglycerophosphotidate, n-C14:0), encoded by 469591.4.peg.4438.
- 1-octadecanoyl-sn-glycerol 3-phosphate + Stearoyl-CoA (n-C18:0CoA) => CoA + 1,2-dioctadecanoyl-sn-glycerol 3-phosphate in the cytosol. stearoyl-1-acylglycerol-3-phosphate O-acyltransferase, encoded by 469591.4.peg.4440.
- CTP + H+ + 1,2-dioctadecanoyl-sn-glycerol 3-phosphate => CDP-1,2-dioctadecanoylglycerol + Diphosphate in the cytosol. CDP-diacylglycerol synthetase (n-C18:0) (EC 2.7.7.41), encoded by 469591.4.peg.1793.
- CDP-1,2-dioctadecanoylglycerol + L-serine => CMP + H+ + phosphatidylserine (dioctadecanoyl, n-C18:0) in the cytosol. Phosphatidylserine syntase (n-C18:0) (EC 2.7.8.8), encoded by 469591.4.peg.3385.
- H+ + phosphatidylserine (dioctadecanoyl, n-C18:0) => CO2 + phosphatidylethanolamine (dioctadecanoyl, n-C18:0) in the cytosol. Phosphatidylserine decarboxylase (n-C18:0) (EC 4.1.1.65), encoded by 469591.4.peg.3386.
- H2O + phosphatidylethanolamine (dioctadecanoyl, n-C18:0) => 1-Acyl-sn-glycero-3-phosphoethanolamine (n-C18:0) + H+ + octadecanoate (n-C18:0) in the cytosol. Phospholipase A2 (phosphatidylethanolamine, n-C18:0), encoded by 469591.4.peg.1441.
- 1-Acyl-sn-glycero-3-phosphoethanolamine (n-C18:0) + H2O => sn-Glycero-3-phosphoethanolamine + H+ + octadecanoate (n-C18:0) in the cytosol. Lysophospholipase L1 (2-acylglycerophosphoethanolamine, n-C18:0), encoded by 469591.4.peg.4438.
- 2-Acyl-sn-glycero-3-phosphoethanolamine (n-C18:0) + H+ + octadecanoate (n-C18:0) => H2O + phosphatidylethanolamine (dioctadecanoyl, n-C18:0) in the cytosol. Phospholipase A1 (phosphatidylethanolamine, n-C18:0), reversed, encoded by 469591.4.peg.1441.
- H2O + 1,2-dioctadecanoyl-sn-glycerol 3-phosphate => 2-octadecanoyl-sn-glycerol 3-phosphate + octadecanoate (n-C18:0) in the cytosol. Phospholipase A1 (phosphatidate, n-C18:0), encoded by 469591.4.peg.1441.
- 2-octadecanoyl-sn-glycerol 3-phosphate + H2O => Glycerol 3-phosphate + 2 H+ + octadecanoate (n-C18:0) in the cytosol. Lysophospholipase L2 (2-acylglycerophosphotidate, n-C18:0) (EC 3.1.1.5), encoded by 469591.4.peg.4438.
- H2O + 1,2-dioctadecanoyl-sn-glycerol 3-phosphate => 1-octadecanoyl-sn-glycerol 3-phosphate + H+ + octadecanoate (n-C18:0) in the cytosol. Phospholipase A2 (phosphatidate, n-C18:0), encoded by 469591.4.peg.1441.
- 1-octadecanoyl-sn-glycerol 3-phosphate + Octadecanoyl-ACP (n-C18:0ACP) => acyl carrier protein + 1,2-dioctadecanoyl-sn-glycerol 3-phosphate in the cytosol. 1-octadecanoyl-sn-glycerol 3-phosphate O-acyltransferase (n-C18:0) (EC 2.3.1.51), encoded by 469591.4.peg.4440.
- 1-octadecanoyl-sn-glycerol 3-phosphate + H2O => Glycerol 3-phosphate + H+ + octadecanoate (n-C18:0) in the cytosol. Lysophospholipase L1 (2-acylglycerophosphotidate, n-C18:0), encoded by 469591.4.peg.4438.
- 1-hexadecanoyl-sn-glycerol 3-phosphate + Palmitoyl-CoA (n-C16:0CoA) => CoA + 1,2-dihexadecanoyl-sn-glycerol 3-phosphate in the cytosol. palmitoyl-1-acylglycerol-3-phosphate O-acyltransferase, encoded by 469591.4.peg.4440.
- CTP + H+ + 1,2-dihexadecanoyl-sn-glycerol 3-phosphate => CDP-1,2-dihexadecanoylglycerol + Diphosphate in the cytosol. CDP-diacylglycerol synthetase (n-C16:0) (EC 2.7.7.41), encoded by 469591.4.peg.1793.
- CDP-1,2-dihexadecanoylglycerol + L-serine => CMP + H+ + phosphatidylserine (dihexadecanoyl, n-C16:0) in the cytosol. Phosphatidylserine syntase (n-C16:0) (EC 2.7.8.8), encoded by 469591.4.peg.3385.
- H+ + phosphatidylserine (dihexadecanoyl, n-C16:0) => CO2 + phosphatidylethanolamine (dihexadecanoyl, n-C16:0) in the cytosol. Phosphatidylserine decarboxylase (n-C16:0) (EC 4.1.1.65), encoded by 469591.4.peg.3386.
- H2O + phosphatidylethanolamine (dihexadecanoyl, n-C16:0) => 2-Acyl-sn-glycero-3-phosphoethanolamine (n-C16:0) + H+ + Hexadecanoate (n-C16:0) in the cytosol. Phospholipase A1 (phosphatidylethanolamine, n-C16:0) (EC 3.1.1.32), encoded by 469591.4.peg.1441.
- 2-Acyl-sn-glycero-3-phosphoethanolamine (n-C16:0) + H2O => sn-Glycero-3-phosphoethanolamine + H+ + Hexadecanoate (n-C16:0) in the cytosol. Lysophospholipase L2 (2-acylglycerophosphoethanolamine, n-C16:0) (EC 3.1.1.5), encoded by 469591.4.peg.4438.
- H2O + phosphatidylethanolamine (dihexadecanoyl, n-C16:0) => 1-Acyl-sn-glycero-3-phosphoethanolamine (n-C16:0) + H+ + Hexadecanoate (n-C16:0) in the cytosol. Phospholipase A2 (phosphatidylethanolamine, n-C16:0), encoded by 469591.4.peg.1441.
- 1-Acyl-sn-glycero-3-phosphoethanolamine (n-C16:0) + H2O => sn-Glycero-3-phosphoethanolamine + H+ + Hexadecanoate (n-C16:0) in the cytosol. Lysophospholipase L1 (2-acylglycerophosphoethanolamine, n-C16:0), encoded by 469591.4.peg.4438.
- H2O + 1,2-dihexadecanoyl-sn-glycerol 3-phosphate => 2-hexadecanoyl-sn-glycerol 3-phosphate + Hexadecanoate (n-C16:0) in the cytosol. Phospholipase A1 (phosphatidate, n-C16:0), encoded by 469591.4.peg.1441.
- 2-hexadecanoyl-sn-glycerol 3-phosphate + H2O => Glycerol 3-phosphate + 2 H+ + Hexadecanoate (n-C16:0) in the cytosol. Lysophospholipase L2 (2-acylglycerophosphotidate, n-C16:0) (EC 3.1.1.5), encoded by 469591.4.peg.4438.
- H2O + 1,2-dihexadecanoyl-sn-glycerol 3-phosphate => 1-hexadecanoyl-sn-glycerol 3-phosphate + H+ + Hexadecanoate (n-C16:0) in the cytosol. Phospholipase A2 (phosphatidate, n-C16:0), encoded by 469591.4.peg.1441.
- 1-hexadecanoyl-sn-glycerol 3-phosphate + Palmitoyl-ACP (n-C16:0ACP) => acyl carrier protein + 1,2-dihexadecanoyl-sn-glycerol 3-phosphate in the cytosol. 1-hexadecanoyl-sn-glycerol 3-phosphate O-acyltransferase (n-C16:0) (EC 2.3.1.51), encoded by 469591.4.peg.4440.
- 1-hexadecanoyl-sn-glycerol 3-phosphate + H2O => Glycerol 3-phosphate + H+ + Hexadecanoate (n-C16:0) in the cytosol. Lysophospholipase L1 (2-acylglycerophosphotidate, n-C16:0), encoded by 469591.4.peg.4438.
- 1-isotetradecanoyl-sn-glycerol 3-phosphate (12-methyl-tridecanoyl, iso-C14) + fa1coa,Iso-C14:0 CoA Isotetradecanoyl-CoA => CoA + H+ + 1,2-diisotetradecanoyl-sn-glycerol 3-phosphate (12-methyl-tridecanoyl, iso-C14) in the cytosol. isotetradecanoyl-1-acylglycerol-3-phosphate O-acyltransferase, encoded by 469591.4.peg.4440.
- CTP + H+ + 1,2-diisotetradecanoyl-sn-glycerol 3-phosphate (12-methyl-tridecanoyl, iso-C14) => CDP-1,2-diisotetradecanoylglycerol (12-methyl-tridecanoyl, iso-C14) + Diphosphate in the cytosol. isotetradecanoyl-phosphatidate cytidylyltransferase, encoded by 469591.4.peg.1793.
- CDP-1,2-diisotetradecanoylglycerol (12-methyl-tridecanoyl, iso-C14) + L-serine => CMP + H+ + Phosphatidylserine (12-methyl-tridecanoyl, iso-C14) in the cytosol. isotetradecanoyl-CDPdiacylglycerol-serine O-phosphatidyltransferase, encoded by 469591.4.peg.3385.
- H+ + Phosphatidylserine (12-methyl-tridecanoyl, iso-C14) => CO2 + Phosphatidylethanolamine (12-methyl-tridecanoyl, iso-C14) in the cytosol. isotetradecanoyl-phosphatidylserine decarboxylase, encoded by 469591.4.peg.3386.
- 1-isopentadecanoyl-sn-glycerol 3-phosphate (13-methyl-tetradecanoyl, iso-C15) + fa3coa,Iso-C15:0 CoA Isopentadecanoyl-CoA => CoA + H+ + 1,2-diisopentadecanoyl-sn-glycerol 3-phosphate (13-methyl-tetradecanoyl, iso-C15) in the cytosol. isopentadecanoyl-1-acylglycerol-3-phosphate O-acyltransferase, encoded by 469591.4.peg.4440.
- CTP + H+ + 1,2-diisopentadecanoyl-sn-glycerol 3-phosphate (13-methyl-tetradecanoyl, iso-C15) => CDP-1,2-diisopentadecanoylglycerol (13-methyl-tetradecanoyl, iso-C15) + Diphosphate in the cytosol. isopentadecanoyl-phosphatidate cytidylyltransferase, encoded by 469591.4.peg.1793.
- CDP-1,2-diisopentadecanoylglycerol (13-methyl-tetradecanoyl, iso-C15) + L-serine => CMP + H+ + Phosphatidylserine (13-methyl-tetradecanoyl, iso-C15) in the cytosol. isopentadecanoyl-CDPdiacylglycerol-serine O-phosphatidyltransferase, encoded by 469591.4.peg.3385.
- H+ + Phosphatidylserine (13-methyl-tetradecanoyl, iso-C15) => CO2 + Phosphatidylethanolamine (13-methyl-tetradecanoyl, iso-C15) in the cytosol. isopentadecanoyl-phosphatidylserine decarboxylase, encoded by 469591.4.peg.3386.
- 1-isoheptadecanoyl-sn-glycerol 3-phosphate (15-methyl-hexadecanoyl, iso-C17) + fa11coa, Iso-C17:0 CoA Isoheptadecanoyl-CoA => CoA + 1,2-diisoheptadecanoyl-sn-glycerol 3-phosphate (15-methyl-hexadecanoyl, iso-C17) in the cytosol. isoheptadecanoyl-1-acylglycerol-3-phosphate O-acyltransferase, encoded by 469591.4.peg.4440.
- CTP + H+ + 1,2-diisoheptadecanoyl-sn-glycerol 3-phosphate (15-methyl-hexadecanoyl, iso-C17) => CDP-1,2-diisoheptadecanoylglycerol (15-methyl-hexadecanoyl, iso-C17) + Diphosphate in the cytosol. isoheptadecanoyl-phosphatidate cytidylyltransferase, encoded by 469591.4.peg.1793.
- CDP-1,2-diisoheptadecanoylglycerol (15-methyl-hexadecanoyl, iso-C17) + L-serine => CMP + H+ + Phosphatidylserine (15-methyl-hexadecanoyl, iso-C17) in the cytosol. isoheptadecanoyl-CDPdiacylglycerol-serine O-phosphatidyltransferase, encoded by 469591.4.peg.3385.
- H+ + Phosphatidylserine (15-methyl-hexadecanoyl, iso-C17) => CO2 + Phosphatidylethanolamine (15-methyl-hexadecanoyl, iso-C17) in the cytosol. isoheptadecanoyl-phosphatidylserine decarboxylase, encoded by 469591.4.peg.3386.
- 1-isohexadecanoyl-sn-glycerol 3-phosphate (14-methyl-pentadecanoyl, iso-C16) + fa6coa,Iso-C16:0 CoA Isohexadecanoyl-CoA => CoA + H+ + 1,2-diisohexadecanoyl-sn-glycerol 3-phosphate (14-methyl-pentadecanoyl, iso-C16) in the cytosol. isohexadecanoyl-1-acylglycerol-3-phosphate O-acyltransferase, encoded by 469591.4.peg.4440.
- CTP + H+ + 1,2-diisohexadecanoyl-sn-glycerol 3-phosphate (14-methyl-pentadecanoyl, iso-C16) => CDP-1,2-diisohexadecanoylglycerol (14-methyl-pentadecanoyl, iso-C16) + Diphosphate in the cytosol. isohexadecanoyl-phosphatidate cytidylyltransferase, encoded by 469591.4.peg.1793.
- CDP-1,2-diisohexadecanoylglycerol (14-methyl-pentadecanoyl, iso-C16) + L-serine => CMP + H+ + Phosphatidylserine (14-methyl-pentadecanoyl, iso-C16) in the cytosol. isohexadecanoyl-CDPdiacylglycerol-serine O-phosphatidyltransferase, encoded by 469591.4.peg.3385.
- H+ + Phosphatidylserine (14-methyl-pentadecanoyl, iso-C16) => CO2 + Phosphatidylethanolamine (14-methyl-pentadecanoyl, iso-C16) in the cytosol. isohexadecanoyl-phosphatidylserine decarboxylase, encoded by 469591.4.peg.3386.
- 1-anteisopentadecanoyl-sn-glycerol 3-phosphate (12-methyl-tetradecanoyl, anteiso-C15) + fa4coa,Anteiso-C15:0 CoA Anteisopentadecanoyl-CoA => CoA + H+ + 1,2-dianteisopentadecanoyl-sn-glycerol 3-phosphate (12-methyl-tetradecanoyl, anteiso-C15) in the cytosol. anteisopentadecanoyl-1-acylglycerol-3-phosphate O-acyltransferase, encoded by 469591.4.peg.4440.
- CTP + H+ + 1,2-dianteisopentadecanoyl-sn-glycerol 3-phosphate (12-methyl-tetradecanoyl, anteiso-C15) => CDP-1,2-dianteisopentadecanoylglycerol (12-methyl-tetradecanoyl, anteiso-C15) + Diphosphate in the cytosol. anteisopentadecanoyl-phosphatidate cytidylyltransferase, encoded by 469591.4.peg.1793.
- CDP-1,2-dianteisopentadecanoylglycerol (12-methyl-tetradecanoyl, anteiso-C15) + L-serine => CMP + H+ + Phosphatidylserine (12-methyl-tetradecanoyl, anteiso-C15) in the cytosol. anteisopentadecanoyl-CDPdiacylglycerol-serine O-phosphatidyltransferase, encoded by 469591.4.peg.3385.
- H+ + Phosphatidylserine (12-methyl-tetradecanoyl, anteiso-C15) => CO2 + Phosphatidylethanolamine (12-methyl-tetradecanoyl, anteiso-C15) in the cytosol. anteisopentadecanoyl-phosphatidylserine decarboxylase, encoded by 469591.4.peg.3386.
- 1-anteisoheptadecanoyl-sn-glycerol 3-phosphate (14-methyl-hexadecanoyl, anteiso-C17) + fa12coa,Anteiso-C17:0 CoA Anteisoheptadecanoyl-CoA => CoA + 1,2-dianteisoheptadecanoyl-sn-glycerol 3-phosphate (14-methyl-hexadecanoyl, anteiso-C17) in the cytosol. anteisoheptadecanoyl-1-acylglycerol-3-phosphate O-acyltransferase, encoded by 469591.4.peg.4440.
- CTP + H+ + 1,2-dianteisoheptadecanoyl-sn-glycerol 3-phosphate (14-methyl-hexadecanoyl, anteiso-C17) => CDP-1,2-dianteisoheptadecanoylglycerol (14-methyl-hexadecanoyl, anteiso-C17) + Diphosphate in the cytosol. anteisoheptadecanoyl-phosphatidate cytidylyltransferase, encoded by 469591.4.peg.1793.
- CDP-1,2-dianteisoheptadecanoylglycerol (14-methyl-hexadecanoyl, anteiso-C17) + L-serine => CMP + H+ + Phosphatidylserine (14-methyl-hexadecanoyl, anteiso-C17) in the cytosol. anteisoheptadecanoyl-CDPdiacylglycerol-serine O-phosphatidyltransferase, encoded by 469591.4.peg.3385.
- H+ + Phosphatidylserine (14-methyl-hexadecanoyl, anteiso-C17) => CO2 + Phosphatidylethanolamine (14-methyl-hexadecanoyl, anteiso-C17) in the cytosol. anteisoheptadecanoyl-phosphatidylserine decarboxylase, encoded by 469591.4.peg.3386.
- Acetyl-CoA + H2O + 2,3,4,5-Tetrahydrodipicolinate <=> N Acetyl L 2 amino 6 oxopimelate + CoA in the cytosol. apolipoprotein N acyl transferase, encoded by 469591.4.peg.4339.
- 2 Phosphatidylglycerol (ditetradecanoyl, n-C14:0) <=> cardiolipin (tetratetradecanoyl, n-C14:0) + Glycerol in the cytosol. myristoyl-cardiolipin synthase, encoded by 469591.4.peg.3306.
- 2 Phosphatidylglycerol (dihexadecanoyl, n-C16:0) <=> cardiolipin (tetrahexadecanoyl, n-C16:0) + Glycerol in the cytosol. palmitoyl-cardiolipin synthase, encoded by 469591.4.peg.3306.
- 2 Phosphatidylglycerol (dioctadecanoyl, n-C18:0) <=> cardiolipin (tetraoctadecanoyl, n-C18:0) + Glycerol in the cytosol. stearoyl-cardiolipin synthase, encoded by 469591.4.peg.3306.
- 2 Phosphatidylglycerol (12-methyl-tetradecanoyl, anteiso-C15) <=> cardiolipin (12-methyl-tetradecanoyl, anteiso-C15) + Glycerol in the cytosol. anteisopentadecanoyl-cardiolipin synthase, encoded by 469591.4.peg.3306.
- 2 Phosphatidylglycerol (14-methyl-hexadecanoyl, anteiso-C17) <=> cardiolipin (14-methyl-hexadecanoyl, anteiso-C17) + Glycerol in the cytosol. anteisoheptadecanoyl-cardiolipin synthase, encoded by 469591.4.peg.3306.
- 2 Phosphatidylglycerol (12-methyltridecanoyl, iso-C14) <=> cardiolipin (12-methyl-tridecanoyl, iso-C14) + Glycerol in the cytosol. isotetradecanoyl-cardiolipin synthase, encoded by 469591.4.peg.3306.
- 2 Phosphatidylglycerol (13-methyltetradecanoyl, iso-C15) <=> cardiolipin (13-methyl-tetradecanoyl, iso-C15) + Glycerol in the cytosol. isopentadecanoyl-cardiolipin synthase, encoded by 469591.4.peg.3306.
- 2 Phosphatidylglycerol (14-methylpentadecanoyl, iso-C16) <=> cardiolipin (14-methyl-pentadecanoyl, iso-C16) + Glycerol in the cytosol. isohexadecanoyl-cardiolipin synthase, encoded by 469591.4.peg.3306.
- 2 Phosphatidylglycerol (15-methyl-hexadecanoyl, iso-C17) <=> cardiolipin (15-methyl-hexadecanoyl, iso-C17) + Glycerol in the cytosol. isoheptadecanoyl-cardiolipin synthase, encoded by 469591.4.peg.3306.

Subsystem: Glycerophospholipid metabolism